Cysteine and methionine metabolism in butyrate-producing bacterium SS3/4 - [Clostridium] sp. CAG:81 (metagenomic species pangenome msp_0898)
Subsystem of Gut microbiome atlas model msp_0898, a genome-scale metabolic model of butyrate-producing bacterium SS3/4 - [Clostridium] sp. CAG:81 (metagenomic species pangenome msp_0898). It holds 24 reactions.
The model file names no subsystems; reactions are grouped by the subsystem or pathway that their identifiers have in BiGG, VMH, KEGG or MetaCyc, so a group may be only a fragment of its pathway.

- Acetyl-CoA + L-Serine -> CoA + O-Acetyl-L-serine in the cytosol. serine O-acetyltransferase (EC 2.3.1.30), no gene assigned.
- H2S + O-Acetyl-L-serine -> Acetate + H+ + L-Cysteine in the cytosol. O3-Acetyl-L-serine acetate-lyase (adding hydrogen sulfide) (EC 2.5.1.47, 2.5.1.65, 4.2.99.8), no gene assigned.
- L-Cysteine + O-Acetyl-L-homoserine <-> Acetate + Cystathionine in the cytosol. O-Acetyl-L-homoserine succinate-lyase (adding cysteine) (EC 2.5.1.49, 4.2.99.9), no gene assigned.
- H2O + L-Cysteine -> NH3 + Pyruvate + H2S in the cytosol. L-Cysteine L-homocysteine-lyase (deaminating) (EC 4.1.99.1, 4.4.1.1, 4.4.1.8), no gene assigned.
- H2O + L-Cystine <-> NH3 + Pyruvate + Thiocysteine in the cytosol. L-Cystine Lysteine-lyase (deaminating) (EC 4.4.1.1, 4.4.1.8), no gene assigned.
- H2S + O-Acetyl-L-homoserine -> Acetate + H+ + Homocysteine in the cytosol. O-Acetyl-L-homoserine acetate-lyase (adding methanethiol) (EC 2.5.1.49, 4.2.99.8, 4.2.99.10), no gene assigned.
- S-Adenosyl-L-methionine + Homocysteine -> S-Adenosyl-homocysteine + L-Methionine + H+ in the cytosol. S-Adenosyl-L-methionine:L-homocysteine S-methyltransferase (EC 2.1.1.10), no gene assigned.
- H2O + S-Adenosyl-homocysteine <-> Adenine + S-Ribosylhomocysteine in the cytosol. S-Adenosyl-L-homocysteine homocysteinylribohydrolase (EC 3.2.2.9), no gene assigned.
- H2O + 5-Methylthioadenosine <-> Adenine + 5-Methylthio-D-ribose in the cytosol. Methylthioadenosine methylthioribohydrolase (EC 3.2.2.16, 3.2.2.9), no gene assigned.
- H2O + ATP + L-Methionine <-> Phosphate + PPi + S-Adenosyl-L-methionine in the cytosol. ATP:L-methione S-adenosyltransferase (EC 2.5.1.6), no gene assigned.
- S-Adenosyl-L-methionine + H+ -> CO2 + S-Adenosylmethioninamine in the cytosol. S-Adenosyl-L-methionine carboxy-lyase (EC 4.1.1.50), no gene assigned.
- Putrescine + S-Adenosylmethioninamine -> H+ + 5-Methylthioadenosine + Spermidine in the cytosol. S-Adenosylmethioninamine:putrescine 3-aminopropyltransferase (EC 2.5.1.16), no gene assigned.
- Spermidine + S-Adenosylmethioninamine -> H+ + 5-Methylthioadenosine + Spermine in the cytosol. S-Adenosylmethioninamine:putrescine 3-aminopropyltransferase (EC 2.5.1.16, 2.5.1.22), no gene assigned.
- S-Adenosyl-L-methionine + DNA cytosine -> S-Adenosyl-homocysteine + H+ + DNA 5-methylcytosine in the cytosol. S-Adenosyl-L-methionine:DNA (cytosine-5-)-methyltransferase (EC 2.1.1.37), no gene assigned.
- H2O + L-Methionine <-> NH3 + 2-Oxobutyrate + MTTL in the cytosol. L-Methionine methanethiol-lyase (deaminating) (EC 4.4.1.11), no gene assigned.
- 5-Methyltetrahydrofolate + Homocysteine -> L-Methionine + Tetrahydrofolate in the cytosol. 5-Methyltetrahydrofolate:L-homocysteine S-methyltransferase (EC 2.1.1.13, 2.1.1.14), no gene assigned.
- H2S + O-Succinyl-L-homoserine -> Succinate + H+ + Homocysteine in the cytosol. O-Succinyl-L-homoserine succinate-lyase (adding cysteine) (EC 2.5.1.48, 4.2.99.9, 2.5.1.-), no gene assigned.
- 2-Oxoglutarate + L-Cysteine <-> L-Glutamate + Mercaptopyruvate in the cytosol. L-Cysteine:2-oxoglutarate aminotransferase (EC 2.6.1.3, 2.6.1.1), no gene assigned.
- 2-Oxoglutarate + L-Cysteate <-> L-Glutamate + 3-Sulfopyruvate in the cytosol. L-Cysteate:2-oxoglutarate aminotransferase (EC 2.6.1.1), no gene assigned.
- L-Glutamate + 3-Sulfinopyruvate -> 2-Oxoglutarate + 3-Sulfinoalanine in the cytosol. 3-Sulfino-L-alanine:2-oxoglutarate aminotransferase (EC 2.6.1.1), no gene assigned.
- NADH + H+ + Mercaptopyruvate -> NAD + 3-Mercaptolactate in the cytosol. 3-Mercaptolactate:NAD+ oxidoreductase (EC 1.1.1.27), no gene assigned.
- L-Serine <-> H2O + Dehydroalanine in the cytosol. L-Serine hydro-lyase (deaminating) (EC 4.3.1.17), no gene assigned.
- H2O + O-Succinyl-L-homoserine -> NH3 + Succinate + H+ + 2-Oxobutyrate in the cytosol. O-Succinyl-L-homoserine succinate-lyase (adding cysteine) (EC 2.5.1.48, 4.2.99.9), no gene assigned.
- H2S2O3 + O-Acetyl-L-homoserine + trdrd -> Acetate + Sulfite + Homocysteine + trdox in the cytosol. O-Acetyl-L-homoserine acetate-lyase (adding methanethiol) (EC 2.5.1.49), no gene assigned.